Xenobiotics metabolism in Homo sapiens
Subsystem of blankName (saracardoso/Metabolic_Models), a genome-scale metabolic model of Homo sapiens. It holds 122 reactions and 98 genes.

1. MAR06992, EC 1.14.14.1
   benzo[a]pyrene + H+ + NADPH + O2 -> benzo[a]pyrene-9,10-oxide + H2O + NADP+  (cytosol)
   Genes: CYP3A43 or CYP3A5 or CYP2C18 or CYP1B1 or CYP2C9 or CYP2C8 or CYP1A1 or CYP3A4 or CYP3A7 or CYP2C19 or CYP3A7-CYP3A51P Closed in the default model.

2. MAR06997
   benzo[a]pyrene-9,10-oxide -> 9-hydroxybenzo[a]pyrene  (cytosol) Closed in the default model.

3. MAR07000, EC 1.14.14.1
   9-hydroxybenzo[a]pyrene + H+ + NADPH + O2 -> 9-hydroxybenzo[a]pyrene-4,5-oxide + H2O + NADP+  (cytosol)
   Genes: CYP3A43 or CYP3A5 or CYP2C18 or CYP1B1 or CYP2C9 or CYP2C8 or CYP1A1 or CYP3A4 or CYP3A7 or CYP2C19 or CYP3A7-CYP3A51P Closed in the default model.

4. MAR06993, EC 1.14.14.1
   benzo[a]pyrene + H+ + NADPH + O2 -> benzo[a]pyrene-7,8-oxide + H2O + NADP+  (cytosol)
   Genes: CYP3A43 or CYP3A5 or CYP2C18 or CYP1B1 or CYP2C9 or CYP2C8 or CYP1A1 or CYP3A4 or CYP3A7 or CYP2C19 or CYP3A7-CYP3A51P Closed in the default model.

5. MAR06996, EC 3.3.2.9
   benzo[a]pyrene-7,8-oxide + H2O -> benzo[a]pyrene-7,8-diol  (cytosol)
   Genes: EPHX1 Closed in the default model.

6. MAR06998, EC 2.5.1.18
   benzo[a]pyrene-7,8-diol + GSH + H+ -> 7,8-dihydro-7-hydroxy-8-S-glutathionyl-benzo[a]pyrene + H2O  (cytosol)
   Genes: MGST1 or GSTO2 or GSTP1 or MGST2 or GSTT2 or GSTM1 or GSTM5 or GSTM3 or MGST3 or GSTO1 or GSTM4 or GSTA4 or GSTA3 or GSTA5 or GSTK1 or GSTM2 or GSTA1 or GSTA2 Closed in the default model.

7. MAR06999, EC 1.14.14.1
   benzo[a]pyrene-7,8-diol + H+ + NADPH + O2 -> benzo[a]pyrene-7,8-dihydrodiol-9,10-oxide + H2O + NADP+  (cytosol)
   Genes: CYP3A43 or CYP3A5 or CYP2C18 or CYP1B1 or CYP2C9 or CYP2C8 or CYP1A1 or CYP3A4 or CYP3A7 or CYP2C19 or CYP3A7-CYP3A51P Closed in the default model.

8. MAR06994, EC 1.14.14.1
   benzo[a]pyrene + H+ + NADPH + O2 -> benzo[a]pyrene-4,5-oxide + H2O + NADP+  (cytosol)
   Genes: CYP3A43 or CYP3A5 or CYP2C18 or CYP1B1 or CYP2C9 or CYP2C8 or CYP1A1 or CYP3A4 or CYP3A7 or CYP2C19 or CYP3A7-CYP3A51P Closed in the default model.

9. MAR06995, EC 2.5.1.18
   4,5-dihydro-4-hydroxy-5-S-glutathionyl-benzo[a]pyrene -> benzo[a]pyrene-4,5-oxide + GSH + H+  (cytosol)
   Genes: MGST1 or GSTO2 or GSTP1 or MGST2 or GSTT2 or GSTM1 or GSTM5 or GSTM3 or MGST3 or GSTO1 or GSTM4 or GSTA4 or GSTA3 or GSTA5 or GSTK1 or GSTM2 or GSTA1 or GSTA2 Closed in the default model.

10. MAR07003, EC 2.5.1.18
   (1R,2S)-naphthalene 1,2-oxide + GSH -> (1R)-hydroxy-(2R)-glutathionyl-1,2-dihydronaphthalene + H+  (cytosol)
   Genes: MGST1 or GSTO2 or GSTP1 or MGST2 or GSTT2 or GSTM1 or GSTM5 or GSTM3 or MGST3 or GSTO1 or GSTM4 or GSTA4 or GSTA3 or GSTA5 or GSTK1 or GSTM2 or GSTA1 or GSTA2 Closed in the default model.

11. MAR07013, EC 2.5.1.18
   (1S,2R)-naphthalene 1,2-oxide + GSH -> (1S)-hydroxy-(2S)-glutathionyl-1,2-dihydronaphthalene + H+  (cytosol)
   Genes: MGST1 or GSTO2 or GSTP1 or MGST2 or GSTT2 or GSTM1 or GSTM5 or GSTM3 or MGST3 or GSTO1 or GSTM4 or GSTA4 or GSTA3 or GSTA5 or GSTK1 or GSTM2 or GSTA1 or GSTA2 Closed in the default model.

12. MAR07022, EC 2.5.1.18
   aflatoxin B1-exo-8,9-epoxide + GSH + H+ -> aflatoxin B1-exo-8,9-epoxide-GSH  (cytosol)
   Genes: MGST1 or GSTO2 or GSTP1 or MGST2 or GSTT2 or GSTM1 or GSTM5 or GSTM3 or MGST3 or GSTO1 or GSTM4 or GSTA4 or GSTA3 or GSTA5 or GSTK1 or GSTM2 or GSTA1 or GSTA2 Closed in the default model.

13. MAR07029, EC 2.5.1.18
   GSH + trichloroethene -> hydrochloride + S-(1,2-dichlorovinyl)glutathione  (cytosol)
   Genes: MGST1 or GSTO2 or GSTP1 or MGST2 or GSTT2 or GSTM1 or GSTM5 or GSTM3 or MGST3 or GSTO1 or GSTM4 or GSTA4 or GSTA3 or GSTA5 or GSTK1 or GSTM2 or GSTA1 or GSTA2 Closed in the default model.

14. MAR07041, EC 2.5.1.18
   bromobenzene-3,4-oxide + GSH + H+ -> 3,4-dihydro-3-hydroxy-4-S-glutathionyl bromobenzene  (cytosol)
   Genes: MGST1 or GSTO2 or GSTP1 or MGST2 or GSTT2 or GSTM1 or GSTM5 or GSTM3 or MGST3 or GSTO1 or GSTM4 or GSTA4 or GSTA3 or GSTA5 or GSTK1 or GSTM2 or GSTA1 or GSTA2 Closed in the default model.

15. MAR07050, EC 2.5.1.18
   bromobenzene-2,3-oxide + GSH + H+ -> 2,3-dihydro-2-S-glutathionyl-3-hydroxy bromobenzene  (cytosol)
   Genes: MGST1 or GSTO2 or GSTP1 or MGST2 or GSTT2 or GSTM1 or GSTM5 or GSTM3 or MGST3 or GSTO1 or GSTM4 or GSTA4 or GSTA3 or GSTA5 or GSTK1 or GSTM2 or GSTA1 or GSTA2 Closed in the default model.

16. MAR07079, EC 2.5.1.18
   1-nitronaphthalene-5,6-oxide + GSH + H+ -> 1-nitro-5-hydroxy-6-glutathionyl-5,6-dihydronaphthalene  (cytosol)
   Genes: MGST1 or GSTO2 or GSTP1 or MGST2 or GSTT2 or GSTM1 or GSTM5 or GSTM3 or MGST3 or GSTO1 or GSTM4 or GSTA4 or GSTA3 or GSTA5 or GSTK1 or GSTM2 or GSTA1 or GSTA2 Closed in the default model.

17. MAR07080, EC 2.5.1.18
   1-nitronaphthalene-5,6-oxide + GSH + H+ -> 1-nitro-5-glutathionyl-6-hydroxy-5,6-dihydronaphthalene  (cytosol)
   Genes: MGST1 or GSTO2 or GSTP1 or MGST2 or GSTT2 or GSTM1 or GSTM5 or GSTM3 or MGST3 or GSTO1 or GSTM4 or GSTA4 or GSTA3 or GSTA5 or GSTK1 or GSTM2 or GSTA1 or GSTA2 Closed in the default model.

18. MAR07083, EC 2.5.1.18
   1-nitronaphthalene-7,8-oxide + GSH + H+ -> 1-nitro-7-hydroxy-8-glutathionyl-7,8-dihydronaphthalene  (cytosol)
   Genes: MGST1 or GSTO2 or GSTP1 or MGST2 or GSTT2 or GSTM1 or GSTM5 or GSTM3 or MGST3 or GSTO1 or GSTM4 or GSTA4 or GSTA3 or GSTA5 or GSTK1 or GSTM2 or GSTA1 or GSTA2 Closed in the default model.

19. MAR07084, EC 2.5.1.18
   1-nitronaphthalene-7,8-oxide + GSH + H+ -> 1-nitro-7-glutathionyl-8-hydroxy-7,8-dihydronaphthalene  (cytosol)
   Genes: MGST1 or GSTO2 or GSTP1 or MGST2 or GSTT2 or GSTM1 or GSTM5 or GSTM3 or MGST3 or GSTO1 or GSTM4 or GSTA4 or GSTA3 or GSTA5 or GSTK1 or GSTM2 or GSTA1 or GSTA2 Closed in the default model.

20. MAR07089, EC 2.5.1.18
   2,2-dichloroacetaldehyde + GSH + H+ -> S-(2,2-dichloro-1-hydroxy)ethyl glutathione  (cytosol)
   Genes: MGST1 or GSTO2 or GSTP1 or MGST2 or GSTT2 or GSTM1 or GSTM5 or GSTM3 or MGST3 or GSTO1 or GSTM4 or GSTA4 or GSTA3 or GSTA5 or GSTK1 or GSTM2 or GSTA1 or GSTA2 Closed in the default model.

21. MAR07100, EC 2.5.1.18
   2-bromoacetaldehyde + GSH -> 2 H+ + hydrobromic acid + S-(formylmethyl)glutathione  (cytosol)
   Genes: MGST1 or GSTO2 or GSTP1 or MGST2 or GSTT2 or GSTM1 or GSTM5 or GSTM3 or MGST3 or GSTO1 or GSTM4 or GSTA4 or GSTA3 or GSTA5 or GSTK1 or GSTM2 or GSTA1 or GSTA2 Closed in the default model.

22. MAR07106
   3 H+ + S-(formylmethyl)glutathione -> S-(2-hydroxyethyl)glutathione  (cytosol) Closed in the default model.

23. MAR07103
   1,2-dibromoethane + GSH -> glutathione episulfonium ion + 2 H+ + 2 hydrobromic acid  (cytosol)
   Genes: MGST1 or GSTO2 or GSTP1 or MGST2 or GSTT2 or GSTT2B or GSTM1 or GSTM5 or GSTM3 or MGST3 or GSTO1 or GSTM4 or GSTA4 or GSTA3 or GSTA5 or GSTK1 or GSTM2 or GSTA1 or GSTA2 Closed in the default model.

24. MAR07104
   glutathione episulfonium ion + H2O -> S-(2-hydroxyethyl)glutathione  (cytosol) Closed in the default model.

25. MAR07001, EC 1.14.14.1
   H+ + NADPH + naphthalene + O2 -> (1R,2S)-naphthalene 1,2-oxide + H2O + NADP+  (cytosol)
   Genes: CYP3A43 or CYP3A5 or CYP2C18 or CYP1B1 or CYP2C9 or CYP2C8 or CYP1A1 or CYP3A4 or CYP3A7 or CYP2C19 or CYP3A7-CYP3A51P Closed in the default model.

26. MAR07004, EC 3.3.2.9
   (1R,2S)-naphthalene 1,2-oxide + H2O -> 1,2-dihydronaphthalene-1,2-diol  (cytosol)
   Genes: EPHX1 Closed in the default model.

27. MAR07005, EC 1.3.1.20
   1,2-dihydronaphthalene-1,2-diol + NADP+ -> H+ + NADPH + naphthalene-1,2-diol  (cytosol)
   Genes: DHDH or AKR1C2 or AKR1C1 or AKR1C3 or AKR1C4 Closed in the default model.

28. MAR07006
   naphthalene-1,2-diol -> 1,2-naphthoquinone + 2 H+  (cytosol) Closed in the default model.

29. MAR07007
   1,2-dihydronaphthalene-1,2-diol + H+ + NADPH + O2 -> 1,2-dihydroxy-3,4-epoxy-1,2,3,4-tetrahydronaphthalene + H2O + NADP+  (cytosol) Closed in the default model.

30. MAR07008
   (1R,2S)-naphthalene 1,2-oxide -> 1-naphthol  (cytosol) Closed in the default model.

31. MAR07009
   1-naphthol + H+ + NADPH + O2 -> 1,4-dihydroxynaphthalene + H2O + NADP+  (cytosol) Closed in the default model.

32. MAR07010
   1,4-dihydroxynaphthalene -> 1,4-naphthoquinone + 2 H+  (cytosol) Closed in the default model.

33. MAR07011
   (1R,2S)-naphthalene 1,2-oxide -> 2-naphthol  (cytosol) Closed in the default model.

34. MAR07012
   2-naphthol + H+ + NADPH + O2 -> H2O + NADP+ + naphthalene-1,2-diol  (cytosol) Closed in the default model.

35. MAR07002, EC 1.14.14.1
   H+ + NADPH + naphthalene + O2 -> (1S,2R)-naphthalene 1,2-oxide + H2O + NADP+  (cytosol)
   Genes: CYP3A43 or CYP3A5 or CYP2C18 or CYP1B1 or CYP2C9 or CYP2C8 or CYP1A1 or CYP3A4 or CYP3A7 or CYP2C19 or CYP3A7-CYP3A51P Closed in the default model.

36. MAR07014, EC 3.3.2.9
   (1S,2R)-naphthalene 1,2-oxide + H2O -> 1,2-dihydronaphthalene-1,2-diol  (cytosol)
   Genes: EPHX1 Closed in the default model.

37. MAR07015
   (1S,2R)-naphthalene 1,2-oxide -> 1-naphthol  (cytosol) Closed in the default model.

38. MAR07016
   (1S,2R)-naphthalene 1,2-oxide -> 2-naphthol  (cytosol) Closed in the default model.

39. MAR07017, EC 1.14.14.1
   aflatoxin B1 + H+ + NADPH + O2 -> aflatoxin Q1 + H2O + NADP+  (cytosol)
   Genes: CYP3A43 or CYP3A5 or CYP2C18 or CYP1B1 or CYP2C9 or CYP2C8 or CYP1A1 or CYP3A4 or CYP3A7 or CYP2C19 Closed in the default model.

40. MAR07018, EC 1.14.14.1
   aflatoxin B1 + H+ + NADPH + O2 -> aflatoxin M1 + H2O + NADP+  (cytosol)
   Genes: CYP1A2 Closed in the default model.

41. MAR07019, EC 1.14.14.1
   aflatoxin M1 + H+ + NADPH + O2 -> aflatoxin M1-8,9-epoxide + H2O + NADP+  (cytosol)
   Genes: CYP3A43 or CYP3A5 or CYP2C18 or CYP1B1 or CYP2C9 or CYP2C8 or CYP1A1 or CYP3A4 or CYP3A7 or CYP2C19 Closed in the default model.

42. MAR07020, EC 1.14.14.1
   aflatoxin B1 + H+ + NADPH + O2 -> aflatoxin B1-endo-8,9-epoxide + H2O + NADP+  (cytosol)
   Genes: CYP1A2 Closed in the default model.

43. MAR07021, EC 1.14.14.1
   aflatoxin B1 + H+ + NADPH + O2 -> aflatoxin B1-exo-8,9-epoxide + H2O + NADP+  (cytosol)
   Genes: CYP3A43 or CYP3A5 or CYP2C18 or CYP1B1 or CYP2C9 or CYP2C8 or CYP1A1 or CYP3A4 or CYP3A7 or CYP2C19 or CYP3A7-CYP3A51P Closed in the default model.

44. MAR07023, EC 3.3.2.9
   aflatoxin B1-exo-8,9-epoxide + H2O -> aflatoxin B1 diol  (cytosol)
   Genes: EPHX1 Closed in the default model.

45. MAR07024
   aflatoxin B1 diol -> aflatoxin B1 dialdehyde + H+  (cytosol) Closed in the default model.

46. MAR07025, EC 1.1.1.11
   aflatoxin B1 dialdehyde + 2 H+ -> 1,2,3,4-tetrahydro-alpha,7-dihydroxy-beta-(hydroxymethyl)-9-methoxy-3,4-dioxocyclopenta[c][1]benzopyran-6-propanal  (cytosol)
   Genes: AKR7A2 or AKR7A3 Closed in the default model.

47. MAR07026, EC 1.1.1.11
   1,2,3,4-tetrahydro-alpha,7-dihydroxy-beta-(hydroxymethyl)-9-methoxy-3,4-dioxocyclopenta[c][1]benzopyran-6-propanal + 3 H+ -> 6-[2,3-dihydroxy-1-(hydroxymethyl)propyl]-1,2-dihydro-7-hydroxy-9-methoxy-cyclopenta[c][1]benzopyran-3,4-dione  (cytosol)
   Genes: AKR7A2 or AKR7A3 Closed in the default model.

48. MAR07027, EC 1.1.1.11
   aflatoxin B1 dialdehyde + 2 H+ -> alpha-(1,2-dihydroxyethyl)-1,2,3,4-tetrahydro-7-hydroxy-9-methoxy-3,4-dioxocyclopenta[c][1]benzopyran-6-acetaldehyde  (cytosol)
   Genes: AKR7A2 or AKR7A3 Closed in the default model.

49. MAR07028, EC 1.1.1.11
   alpha-(1,2-dihydroxyethyl)-1,2,3,4-tetrahydro-7-hydroxy-9-methoxy-3,4-dioxocyclopenta[c][1]benzopyran-6-acetaldehyde + 3 H+ -> 6-[2,3-dihydroxy-1-(hydroxymethyl)propyl]-1,2-dihydro-7-hydroxy-9-methoxy-cyclopenta[c][1]benzopyran-3,4-dione  (cytosol)
   Genes: AKR7A2 or AKR7A3 Closed in the default model.

50. MAR07030, EC 1.14.14.1
   H+ + NADPH + O2 + trichloroethene -> H2O + NADP+ + TAG epoxide  (cytosol)
   Genes: CYP3A43 or CYP3A5 or CYP2C18 or CYP1B1 or CYP2C9 or CYP2C8 or CYP1A1 or CYP3A4 or CYP3A7 or CYP2C19 or CYP3A7-CYP3A51P Closed in the default model.

51. MAR07031
   TAG epoxide -> dichloroacetyl chloride  (cytosol) Closed in the default model.

52. MAR07032
   dichloroacetyl chloride + 2 NADPH + O2 -> chloride + dichloroacetate + H2O + 2 NADP+  (cytosol) Closed in the default model.

53. MAR07033, EC 1.14.14.1
   H+ + NADPH + O2 + trichloroethene -> chloral + H2O + NADP+  (cytosol)
   Genes: CYP3A43 or CYP3A5 or CYP2C18 or CYP1B1 or CYP2C9 or CYP2C8 or CYP1A1 or CYP3A4 or CYP3A7 or CYP2C19 or CYP3A7-CYP3A51P Closed in the default model.

54. MAR07034
   chloral + H2O -> chloral hydrate  (cytosol) Closed in the default model.

55. MAR07035, EC 1.2.1.5
   chloral hydrate + NAD+ -> 2 H+ + NADH + trichloroacetate  (cytosol)
   Genes: ALDH3B1 or ALDH3A1 or ALDH3B2 or ALDH1A3 Closed in the default model.

56. MAR07037
   NADPH + trichloroacetate -> chloride + dichloroacetate + NADP+  (cytosol) Closed in the default model.

57. MAR07038, EC 1.1.1.1
   chloral hydrate + H+ + NADH -> H2O + NAD+ + trichloroethanol  (cytosol)
   Genes: ADHFE1 or ADH6 or ADH1A or ADH7 or ADH1B or ADH5 or ADH4 or ADH1C Closed in the default model.

58. MAR07036, EC 1.14.14.1
   H+ + 2 NADPH + 2 O2 + trichloroethanol -> 3 H2O + 2 NADP+ + trichloroacetate  (cytosol)
   Genes: CYP3A43 or CYP3A5 or CYP2C18 or CYP1B1 or CYP2C9 or CYP2C8 or CYP1A1 or CYP3A4 or CYP3A7 or CYP2C19 or CYP3A7-CYP3A51P Closed in the default model.

59. MAR07039, EC 2.4.1.17
   trichloroethanol + UDP-glucuronate -> H+ + trichloroethanol glucuronide + UDP  (cytosol)
   Genes: UGT2B10 or UGT2A3 or UGT2B28 or UGT3A1 or UGT2B4 or UGT1A6 or UGT3A2 or UGT2B7 or UGT2A1 or UGT2B15 or UGT2B17 or UGT2B11 or UGT1A5 or UGT1A9 or UGT1A1 or UGT1A8 or UGT1A10 or UGT1A3 or UGT1A7 or UGT1A4 Closed in the default model.

60. MAR07040, EC 1.14.14.1
   bromobenzene + H+ + NADPH + O2 -> bromobenzene-3,4-oxide + H2O + NADP+  (cytosol)
   Genes: CYP3A43 or CYP3A5 or CYP2C18 or CYP1B1 or CYP2C9 or CYP2C8 or CYP1A1 or CYP3A4 or CYP3A7 or CYP2C19 or CYP3A7-CYP3A51P Closed in the default model.

61. MAR07042, EC 3.3.2.9
   bromobenzene-3,4-oxide + H2O -> bromobenzene-3,4-dihydrodiol  (cytosol)
   Genes: EPHX1 Closed in the default model.

62. MAR07047
   bromobenzene-3,4-dihydrodiol -> 4-bromocatechol + 2 H+  (cytosol) Closed in the default model.

63. MAR07046
   4-bromocatechol -> 4-bromo-3,5-cyclohexadiene-1,2-dione + 2 H+  (cytosol) Closed in the default model.

64. MAR07043
   bromobenzene-3,4-oxide -> 4-bromophenol  (cytosol) Closed in the default model.

65. MAR07044, EC 1.14.14.1
   4-bromophenol + H+ + NADPH + O2 -> 4-bromophenol-2,3-epoxide + H2O + NADP+  (cytosol)
   Genes: CYP2E1 Closed in the default model.

66. MAR07045
   4-bromophenol-2,3-epoxide -> 4-bromocatechol  (cytosol) Closed in the default model.

67. MAR07048, EC 1.14.14.1
   bromobenzene + H+ + NADPH + O2 -> bromobenzene-2,3-oxide + H2O + NADP+  (cytosol)
   Genes: CYP3A43 or CYP3A5 or CYP2C18 or CYP1B1 or CYP2C9 or CYP2C8 or CYP1A1 or CYP3A4 or CYP3A7 or CYP2C19 or CYP3A7-CYP3A51P Closed in the default model.

68. MAR07049
   2-bromophenol -> bromobenzene-2,3-oxide  (cytosol) Closed in the default model.

69. MAR07052, EC 1.14.14.1
   7,12-dimethylbenz[a]anthracene + H+ + NADPH + O2 -> 1a,11b-dihydro-4,9-dimethylbenz[a]anthra[3,4-b]oxirene + H2O + NADP+  (cytosol)
   Genes: CYP1B1 Closed in the default model.

70. MAR07055, EC 3.3.2.9
   1a,11b-dihydro-4,9-dimethylbenz[a]anthra[3,4-b]oxirene + H2O -> trans-3,4-dihydro-3,4-dihydroxy-7,12-dimethylbenz[a]anthracene  (cytosol)
   Genes: EPHX1 Closed in the default model.

71. MAR07056, EC 1.14.14.1
   H+ + NADPH + O2 + trans-3,4-dihydro-3,4-dihydroxy-7,12-dimethylbenz[a]anthracene -> (1aalpha,2beta,3alpha,11calpha)-1a,2,3,11c-tetrahydro-6,11-dimethylbenzo[6,7]phenanthro[3,4-b]oxirene-2,3-diol + H2O + NADP+  (cytosol)
   Genes: CYP3A43 or CYP3A5 or CYP2C18 or CYP1B1 or CYP2C9 or CYP2C8 or CYP1A1 or CYP3A4 or CYP3A7 or CYP2C19 or CYP3A7-CYP3A51P Closed in the default model.

72. MAR07053, EC 1.14.14.1
   7,12-dimethylbenz[a]anthracene + H+ + NADPH + O2 -> 7-hydroxymethyl-12-methylbenz[a]anthracene + H2O + NADP+  (cytosol)
   Genes: CYP3A43 or CYP3A5 or CYP2C18 or CYP1B1 or CYP2C9 or CYP2C8 or CYP1A1 or CYP3A4 or CYP3A7 or CYP2C19 Closed in the default model.

73. MAR07057, EC 2.8.2.14
   7-hydroxymethyl-12-methylbenz[a]anthracene + PAPS -> 7-hydroxymethyl-12-methylbenz[a]anthracene sulfate + PAP  (cytosol)
   Genes: SULT2A1 Closed in the default model.

74. MAR07054, EC 1.14.14.1
   7,12-dimethylbenz[a]anthracene + H+ + NADPH + O2 -> 7,12-dimethylbenz[a]anthracene 5,6-oxide + H2O + NADP+  (cytosol)
   Genes: CYP3A43 or CYP3A5 or CYP2C18 or CYP1B1 or CYP2C9 or CYP2C8 or CYP1A1 or CYP3A4 or CYP3A7 or CYP2C19 or CYP3A7-CYP3A51P Closed in the default model.

75. MAR07058, EC 3.3.2.9
   7,12-dimethylbenz[a]anthracene 5,6-oxide + H2O -> trans-5,6-dihydro-5,6-dihydroxy-7,12-dimethylbenz[a]anthracene  (cytosol)
   Genes: EPHX1 Closed in the default model.

76. MAR07059, EC 1.1.1.146, 1.1.1.184, 1.3.1.20
   4-(n-nitrosomethylamino)-1-(3-pyridyl)-1-butanone + H+ + NADPH -> 4-(methylnitrosamino)-1-(3-pyridyl)-1-butanol + NADP+  (cytosol)
   Genes: DHDH or HSD11B1 or AKR1C2 or CBR1 or CBR3 or AKR1C1 or AKR1C3 or AKR1C4 Closed in the default model.

77. MAR07063
   4-(methylnitrosamino)-1-(3-pyridyl)-1-butanol + H+ + NADPH + O2 -> 1-(methylnitrosoamino)-4-(3-pyridinyl)-1,4-butanediol + H2O + NADP+  (cytosol)
   Genes: CYP2A13 Closed in the default model.

78. MAR07073
   1-(methylnitrosoamino)-4-(3-pyridinyl)-1,4-butanediol -> 5-(3-pyridyl)-2-hydroxytetrahydrofuran + N-nitrosomethanamine  (cytosol) Closed in the default model.

79. MAR07074
   5-(3-pyridyl)-2-hydroxytetrahydrofuran + NADPH + O2 -> gamma-hydroxy-3-pyridinebutanoate + H2O + NADP+  (cytosol) Closed in the default model.

80. MAR07064
   4-(methylnitrosamino)-1-(3-pyridyl)-1-butanol + H+ + NADPH + O2 -> alpha-[3-[(hydroxymethyl)nitrosoamino]propyl]-3-pyridinemethanol + H2O + NADP+  (cytosol)
   Genes: CYP2A13 Closed in the default model.

81. MAR07077
   alpha-[3-[(hydroxymethyl)nitrosoamino]propyl]-3-pyridinemethanol -> alpha-[3-(nitrosoamino)propyl]-3-pyridinemethanol + formaldehyde  (cytosol) Closed in the default model.

82. MAR07075
   alpha-[3-(nitrosoamino)propyl]-3-pyridinemethanol -> 1-(3-pyridinyl)-1,4-butanediol + nitrogen  (cytosol) Closed in the default model.

83. MAR07076
   1-(3-pyridinyl)-1,4-butanediol + NADPH + O2 -> gamma-hydroxy-3-pyridinebutanoate + 2 H+ + H2O + NADP+  (cytosol) Closed in the default model.

84. MAR07065, EC 2.4.1.17
   4-(methylnitrosamino)-1-(3-pyridyl)-1-butanol + UDP-glucuronate -> 4-(methylnitrosamino)-1-(3-pyridyl)-1-butanol glucuronide + UDP  (cytosol)
   Genes: UGT2B10 or UGT2A3 or UGT2B28 or UGT3A1 or UGT2B4 or UGT1A6 or UGT3A2 or UGT2B7 or UGT2A1 or UGT2B15 or UGT2B17 or UGT2B11 or UGT1A5 or UGT1A9 or UGT1A1 or UGT1A8 or UGT1A10 or UGT1A3 or UGT1A7 or UGT1A4 Closed in the default model.

85. MAR07066, EC 2.4.1.17
   4-(methylnitrosamino)-1-(3-pyridyl)-1-butanol + UDP-glucuronate -> NNAL-N-glucuronide + UDP  (cytosol)
   Genes: UGT2B10 or UGT2A3 or UGT2B28 or UGT3A1 or UGT2B4 or UGT1A6 or UGT3A2 or UGT2B7 or UGT2A1 or UGT2B15 or UGT2B17 or UGT2B11 or UGT1A5 or UGT1A9 or UGT1A1 or UGT1A8 or UGT1A10 or UGT1A3 or UGT1A7 or UGT1A4 Closed in the default model.

86. MAR07067
   4-(methylnitrosamino)-1-(3-pyridyl)-1-butanol + H+ + NADPH + O2 -> 4-(methylnitrosamino)-1-(3-pyridyl-N-oxide)-1-butanol + H2O + NADP+  (cytosol) Closed in the default model.

87. MAR07060, EC 1.14.14.1
   4-(n-nitrosomethylamino)-1-(3-pyridyl)-1-butanone + H+ + NADPH + O2 -> 4-[(hydroxymethyl)nitrosoamino]-1-(3-pyridinyl)-1-butanone + H2O + NADP+  (cytosol)
   Genes: CYP3A43 or CYP3A5 or CYP2C18 or CYP1B1 or CYP2C9 or CYP2C8 or CYP1A1 or CYP3A4 or CYP3A7 or CYP2C19 or CYP3A7-CYP3A51P Closed in the default model.

88. MAR07068
   4-[(hydroxymethyl)nitrosoamino]-1-(3-pyridinyl)-1-butanone -> 4-(nitrosoamino)-1-(3-pyridinyl)-1-butanone + formaldehyde  (cytosol) Closed in the default model.

89. MAR07069
   4-(nitrosoamino)-1-(3-pyridinyl)-1-butanone -> 4-hydroxy-1-(3-pyridinyl)-1-butanone + nitrogen  (cytosol) Closed in the default model.

90. MAR07070
   4-hydroxy-1-(3-pyridinyl)-1-butanone + NADPH + O2 -> 3-succinoylpyridine + H+ + H2O + NADP+  (cytosol) Closed in the default model.

91. MAR07061, EC 1.14.14.1
   4-(n-nitrosomethylamino)-1-(3-pyridyl)-1-butanone + H+ + NADPH + O2 -> 4-hydroxy-4-(methylnitrosoamino)-1-(3-pyridinyl)-1-butanone + H2O + NADP+  (cytosol)
   Genes: CYP2D6 or CYP2E1 or CYP2A13 or CYP2A7 or CYP2A6 Closed in the default model.

92. MAR07071
   4-hydroxy-4-(methylnitrosoamino)-1-(3-pyridinyl)-1-butanone -> 4-oxo-1-(3-pyridyl)-1-butanone + N-nitrosomethanamine  (cytosol) Closed in the default model.

93. MAR07072
   4-oxo-1-(3-pyridyl)-1-butanone + H+ + NADPH + O2 -> 3-succinoylpyridine + H2O + NADP+  (cytosol) Closed in the default model.

94. MAR07062
   4-(n-nitrosomethylamino)-1-(3-pyridyl)-1-butanone + H+ + NADPH + O2 -> 4-(methylnitrosamino)-1-(1-oxido-3-pyridinyl)-1-butanone + H2O + NADP+  (cytosol) Closed in the default model.

95. MAR07078, EC 1.14.14.1
   1-nitronaphthalene + 2 H+ + NADPH + O2 -> 1-nitronaphthalene-5,6-oxide + H2O + NADP+  (cytosol)
   Genes: CYP3A43 or CYP3A5 or CYP2C18 or CYP1B1 or CYP2C9 or CYP2C8 or CYP1A1 or CYP3A4 or CYP3A7 or CYP2C19 or CYP3A7-CYP3A51P Closed in the default model.

96. MAR07081, EC 3.3.2.9
   1-nitronaphthalene-5,6-oxide + H2O -> 1-nitro-5,6-dihydroxy-dihydronaphthalene  (cytosol)
   Genes: EPHX1 Closed in the default model.

97. MAR07082, EC 1.14.14.1
   1-nitronaphthalene + 2 H+ + NADPH + O2 -> 1-nitronaphthalene-7,8-oxide + H2O + NADP+  (cytosol)
   Genes: CYP3A43 or CYP3A5 or CYP2C18 or CYP1B1 or CYP2C9 or CYP2C8 or CYP1A1 or CYP3A4 or CYP3A7 or CYP2C19 or CYP3A7-CYP3A51P Closed in the default model.

98. MAR07085
   1-nitronaphthalene + 3 H+ -> 1-nitrosonaphthalene + H2O  (cytosol) Closed in the default model.

99. MAR07086
   1-nitrosonaphthalene + 2 H+ -> N-hydroxy-1-aminonaphthalene  (cytosol) Closed in the default model.

100. MAR07087
   2 H+ + N-hydroxy-1-aminonaphthalene -> 1-naphthylamine + H2O  (cytosol) Closed in the default model.

101. MAR07088, EC 1.14.14.1
   1,1-dichloroethylene + H+ + NADPH + O2 -> 2,2-dichloroacetaldehyde + H2O + NADP+  (cytosol)
   Genes: CYP3A43 or CYP3A5 or CYP2C18 or CYP1B1 or CYP2C9 or CYP2C8 or CYP1A1 or CYP3A4 or CYP3A7 or CYP2C19 or CYP3A7-CYP3A51P Closed in the default model.

102. MAR07090
   2,2-dichloroacetaldehyde + H2O -> 2,2-dichloro-1,1-ethanediol  (cytosol) Closed in the default model.

103. MAR07099, EC 1.14.14.1
   1,2-dibromoethane + NADPH + O2 -> 2-bromoacetaldehyde + H2O + hydrobromic acid + NADP+  (cytosol)
   Genes: CYP2E1 Closed in the default model.

104. MAR07688, EC 2.8.2.1
   PAPS + PNP -> 4-nitrophenyl-sulfate + H+ + PAP  (cytosol)
   Genes: SULT1A1 or SULT1A2 or SULT1A4 or SULT1A3 Closed in the default model.

105. MAR08032, EC 1.14.13.-
   debrisoquin + H+ + NADPH + O2 -> 4-hydroxy-debrisoquine + H2O + NADP+  (cytosol)
   Genes: CYP2C9 or CYP2C19

106. MAR08034, EC 1.14.13.-
   H+ + NADPH + O2 + PNP -> 4-nitrocatechol + H2O + NADP+  (cytosol)
   Genes: CYP2E1 Closed in the default model.

107. MAR08036, EC 1.14.15.3
   H+ + lauric acid + NADPH + O2 -> 12-hydroxydodecanoic acid + H2O + NADP+  (cytosol)
   Genes: CYP4A22 or CYP4A11

108. MAR08037, EC 1.14.15.3
   H+ + myristic acid + NADPH + O2 -> 14-hydroxytetradecanoic acid + H2O + NADP+  (cytosol)
   Genes: CYP4A22 or CYP4A11 Closed in the default model.

109. MAR08038, EC 1.14.15.3
   H+ + NADPH + O2 + palmitate -> 16-hydroxyhexadecanoic acid + H2O + NADP+  (cytosol)
   Genes: CYP4A22 or CYP4A11

110. MAR08040, EC 1.14.14.1
   coumarin + H+ + NADPH + O2 -> H2O + NADP+ + umbelliferone  (cytosol)
   Genes: CYP2A13 or CYP2A7 or CYP2A6 Closed in the default model.

111. MAR08043, EC 1.14.14.1
   antipyrine + H+ + NADPH + 0.5 O2 -> edaravone + methanol + NADP+  (cytosol)
   Genes: CYP2C18 Closed in the default model.

112. MAR08046, EC 1.14.13.-
   H+ + NADPH + O2 + omeprazole -> 5-hydroxy-omeprazole + H2O + NADP+  (cytosol)
   Genes: CYP2C19

113. MAR08049, EC 1.14.14.1
   H+ + NADPH + O2 + paclitaxel -> 6-hydroxypaclitaxel + H2O + NADP+  (cytosol)
   Genes: CYP2C8 Closed in the default model.

114. MAR08052, EC 1.14.13.-
   H+ + NADPH + O2 + tolbutamide -> 4-hydroxy-tolbutamide + H2O + NADP+  (cytosol)
   Genes: CYP2C9 Closed in the default model.

115. MAR08055, EC 1.14.13.32
   H+ + NADPH + nifedipine + O2 -> H2O + hydroxy-nifedipine + NADP+  (cytosol)
   Genes: CYP3A4 Closed in the default model.

116. MAR08059, EC 1.14.14.1
   ebastine + H+ + NADPH + O2 -> H2O + hydroxylated-ebastine + NADP+  (endoplasmic reticulum)
   Genes: CYP4F12 Closed in the default model.

117. MAR08596, EC 1.14.13.80
   H+ + limonene + NADPH + O2 -> (-)-trans-carveol + H2O + NADP+  (cytosol)
   Genes: CYP2C9 or CYP2C19

118. MAR08598
   H+ + limonene + NADPH + O2 -> H2O + NADP+ + perillyl alcohol  (cytosol)
   Genes: CYP2C9 or CYP2C19 Closed in the default model.

119. MAR08601
   (+)-alpha-pinene + H+ + NADPH + O2 -> alpha-pinene-oxide + H2O + NADP+  (cytosol)
   Genes: CYP2C9 or CYP2C19 Closed in the default model.

120. MAR09569, EC 3.1.3.1, 3.1.3.2, 3.1.3.41
   4-nitrophenyl-phosphate + H2O -> Pi + PNP  (extracellular)
   Genes: ALDH3B1 or ACP3 or ACP5 or ACP2 or ACP4 or ACP1 or PXYLP1 or ALPL or ACP6 or ALPP or ALPG or ALPI or ALDH1A3
   Evidence: PMID 11797369, 1730777, 388794 Closed in the default model.

Boundary reactions, extracellular, both ways: lovastatin-hydroxyacid form.

Boundary reactions, extracellular, closed by default: pitavastatin-M13.

Genes: CYP3A43, CYP3A5, CYP2C18, CYP1B1, CYP2C9, CYP2C8, CYP1A1, CYP3A4, CYP3A7, CYP2C19, CYP3A7-CYP3A51P, MGST1, GSTO2, GSTP1, MGST2, GSTT2, GSTM1, GSTM5, GSTM3, MGST3, GSTO1, GSTM4, GSTA4, GSTA3, GSTA5, GSTK1, GSTM2, GSTA1, GSTA2, EPHX1, DHDH, AKR1C2, AKR1C1, AKR1C3, AKR1C4, CYP1A2, AKR7A2, AKR7A3, ALDH3B1, ALDH3A1, ALDH3B2, ALDH1A3, ADHFE1, ADH6, ADH1A, ADH7, ADH1B, ADH5, ADH4, ADH1C, UGT2B10, UGT2A3, UGT2B28, UGT3A1, UGT2B4, UGT1A6, UGT3A2, UGT2B7, UGT2A1, UGT2B15, UGT2B17, UGT2B11, UGT1A5, UGT1A9, UGT1A1, UGT1A8, UGT1A10, UGT1A3, UGT1A7, UGT1A4, CYP2E1, SULT2A1, HSD11B1, CBR1, CBR3, CYP2D6, CYP2A13, CYP2A7, CYP2A6, GSTT2B, SULT1A1, SULT1A2, SULT1A4, SULT1A3, CYP4A22, CYP4A11, CYP4F12, ACP3, ACP5, ACP2, ACP4, ACP1, PXYLP1, ALPL, ACP6, ALPP, ALPG, ALPI